# Metabolic pathways - Xanthomonas sp. GW (part 2 of 8)
KEGG pathway xag01100
Organism: Xanthomonas sp. GW (Prokaryotes > Bacteria > other Gammaproteobacteria > Xanthomonas)
Genes are placed on KEGG's reference pathway by orthology. The organism may not use every step.

Pentose phosphate pathway (Pentose phosphate cycle) (module M00004, complete in this genome)
7) Sedoheptulose 7-phosphate + D-Glyceraldehyde 3-phosphate <=> D-Erythrose 4-phosphate + D-Fructose 6-phosphate (R08575, EC 2.2.1.2). Catalysed by transaldolase: HEP73_03456.
8) D-Erythrose 4-phosphate + D-Xylulose 5-phosphate <=> D-Fructose 6-phosphate + D-Glyceraldehyde 3-phosphate. D-Fructose 6-phosphate + D-Glyceraldehyde 3-phosphate <=> D-Erythrose 4-phosphate + D-Xylulose 5-phosphate (R01067, EC 2.2.1.1). Catalysed by transketolase: tktA.
9) D-Fructose 6-phosphate <=> alpha-D-Glucose 6-phosphate. alpha-D-Glucose 6-phosphate <=> D-Fructose 6-phosphate (R13199, EC 5.3.1.9). Catalysed by glucose-6-phosphate isomerase: HEP73_02469.
10) alpha-D-Glucose 6-phosphate <=> beta-D-Glucose 6-phosphate (R02739, EC 5.1.3.15, 5.3.1.9). Catalysed by glucose-6-phosphate 1-epimerase: HEP73_00180; glucose-6-phosphate isomerase: HEP73_02469.

Valine/isoleucine biosynthesis, pyruvate => valine / 2-oxobutanoate => isoleucine (module M00019, complete in this genome)
1) Pyruvate <=> (S)-2-Acetolactate. (S)-2-Acetolactate + CO2 <=> 2 Pyruvate (R00226, EC 2.2.1.6). Catalysed by acetolactate synthase I/II/III large subunit: HEP73_00903; acetolactate synthase II small subunit: HEP73_00902.
2) (S)-2-Acetolactate <=> 3-Hydroxy-3-methyl-2-oxobutanoic acid (R05071, EC 1.1.1.86). Catalysed by ketol-acid reductoisomerase: HEP73_00904.
3) 3-Hydroxy-3-methyl-2-oxobutanoic acid => (R)-2,3-Dihydroxy-3-methylbutanoate. (R)-2,3-Dihydroxy-3-methylbutanoate + NADP+ <=> 3-Hydroxy-3-methyl-2-oxobutanoic acid + NADPH + H+ (R04440, EC 1.1.1.86). Catalysed by ketol-acid reductoisomerase: HEP73_00904.
- Alternative to steps 2-3: (S)-2-Acetolactate => (R)-2,3-Dihydroxy-3-methylbutanoate. (R)-2,3-Dihydroxy-3-methylbutanoate + NADP+ <=> (S)-2-Acetolactate + NADPH + H+ (R04439, EC 1.1.1.86). Catalysed by ketol-acid reductoisomerase: HEP73_00904.
4) (R)-2,3-Dihydroxy-3-methylbutanoate <=> 3-Methyl-2-oxobutanoic acid. (R)-2,3-Dihydroxy-3-methylbutanoate <=> 3-Methyl-2-oxobutanoic acid + H2O (R04441, EC 4.2.1.9). Catalysed by dihydroxy-acid dehydratase: ilvD (HEP73_00405).
5) 3-Methyl-2-oxobutanoic acid <=> L-Valine. L-Valine + 2-Oxoglutarate <=> 3-Methyl-2-oxobutanoic acid + L-Glutamate (R01214, EC 2.6.1.42). Catalysed by branched-chain amino acid aminotransferase: HEP73_03430.
6) New starting compound: 2-Oxobutanoate <=> (S)-2-Aceto-2-hydroxybutanoate. Pyruvate + 2-Oxobutanoate <=> (S)-2-Aceto-2-hydroxybutanoate + CO2 (R08648, EC 2.2.1.6). Catalysed by acetolactate synthase I/II/III large subunit: HEP73_00903; acetolactate synthase II small subunit: HEP73_00902.
7) (S)-2-Aceto-2-hydroxybutanoate <=> (R)-3-Hydroxy-3-methyl-2-oxopentanoate (R05069, EC 1.1.1.86). Catalysed by ketol-acid reductoisomerase: HEP73_00904.
8) (R)-3-Hydroxy-3-methyl-2-oxopentanoate => (R)-2,3-Dihydroxy-3-methylpentanoate. (R)-2,3-Dihydroxy-3-methylpentanoate + NADP+ <=> (R)-3-Hydroxy-3-methyl-2-oxopentanoate + NADPH + H+ (R05068, EC 1.1.1.86). Catalysed by ketol-acid reductoisomerase: HEP73_00904.
9) (R)-2,3-Dihydroxy-3-methylpentanoate <=> (S)-3-Methyl-2-oxopentanoic acid. (R)-2,3-Dihydroxy-3-methylpentanoate <=> (S)-3-Methyl-2-oxopentanoic acid + H2O (R05070, EC 4.2.1.9). Catalysed by dihydroxy-acid dehydratase: ilvD.
10) (S)-3-Methyl-2-oxopentanoic acid <=> L-Isoleucine. L-Isoleucine + 2-Oxoglutarate <=> (S)-3-Methyl-2-oxopentanoic acid + L-Glutamate (R02199, EC 2.6.1.42). Catalysed by branched-chain amino acid aminotransferase: HEP73_03430.

Heme biosynthesis, plants and bacteria, glutamate => heme (module M00121, complete in this genome)
1) L-Glutamate <=> L-Glutamyl-tRNA(Glu). tRNA(Glu) + L-Glutamate + ATP <=> L-Glutamyl-tRNA(Glu) + Diphosphate + AMP (R05578, EC 6.1.1.17). Catalysed by glutamyl-tRNA synthetase: HEP73_01486.
2) L-Glutamyl-tRNA(Glu) <=> (S)-4-Amino-5-oxopentanoate. L-Glutamyl-tRNA(Glu) + NADPH + H+ <=> (S)-4-Amino-5-oxopentanoate + tRNA(Glu) + NADP+ (R04109, EC 1.2.1.70). Catalysed by glutamyl-tRNA reductase: HEP73_03415.
3) (S)-4-Amino-5-oxopentanoate <=> 5-Aminolevulinate. 5-Aminolevulinate <=> (S)-4-Amino-5-oxopentanoate (R02272, EC 5.4.3.8). Catalysed by glutamate-1-semialdehyde 2,1-aminomutase: HEP73_00941.
4) 5-Aminolevulinate <=> Porphobilinogen. 2 5-Aminolevulinate <=> Porphobilinogen + 2 H2O (R00036, EC 4.2.1.24). Catalysed by porphobilinogen synthase: HEP73_00372.
5) Porphobilinogen <=> Hydroxymethylbilane. 4 Porphobilinogen + H2O <=> Hydroxymethylbilane + 4 Ammonia (R00084, EC 2.5.1.61). Catalysed by hydroxymethylbilane synthase: HEP73_00721.
6) Hydroxymethylbilane <=> Uroporphyrinogen III. Hydroxymethylbilane <=> Uroporphyrinogen III + H2O (R03165, EC 4.2.1.75). Catalysed by uroporphyrinogen-III synthase: HEP73_00256.
7) Uroporphyrinogen III <=> Coproporphyrinogen III. Uroporphyrinogen III <=> Coproporphyrinogen III + 4 CO2 (R03197, EC 4.1.1.37). Catalysed by uroporphyrinogen decarboxylase: HEP73_01320.
8) Coproporphyrinogen III <=> Protoporphyrinogen IX. Coproporphyrinogen III + Oxygen <=> Protoporphyrinogen IX + 2 CO2 + 2 H2O (R03220, EC 1.3.3.3). Catalysed by coproporphyrinogen III oxidase: HEP73_04228. Alternatively: Coproporphyrinogen III + 2 S-Adenosyl-L-methionine <=> Protoporphyrinogen IX + 2 CO2 + 2 L-Methionine + 2 5'-Deoxyadenosine (R06895, EC 1.3.98.3). Catalysed by oxygen-independent coproporphyrinogen III oxidase: HEP73_02585.
9) Protoporphyrinogen IX <=> Protoporphyrin. Protoporphyrinogen IX + 3 Acceptor <=> Protoporphyrin + 3 Reduced acceptor (R12605, EC 1.3.99.-). Catalysed by protoporphyrinogen IX oxidase: HEP73_01558.
10) Protoporphyrin <=> Heme. Protoporphyrin + Fe2+ <=> Heme + 2 H+ (R00310, EC 4.98.1.1). Catalysed by protoporphyrin/coproporphyrin ferrochelatase: HEP73_04384.

Histidine biosynthesis, PRPP => histidine (module M00026, complete in this genome)
1) 5-Phospho-alpha-D-ribose 1-diphosphate <=> 1-(5-Phospho-D-ribosyl)-ATP. 1-(5-Phospho-D-ribosyl)-ATP + Diphosphate <=> ATP + 5-Phospho-alpha-D-ribose 1-diphosphate (R01071, EC 2.4.2.17). Catalysed by ATP phosphoribosyltransferase: HEP73_02439.
2) 1-(5-Phospho-D-ribosyl)-ATP <=> Phosphoribosyl-AMP. 1-(5-Phospho-D-ribosyl)-ATP + H2O <=> Phosphoribosyl-AMP + Diphosphate (R04035, EC 3.6.1.31). Catalysed by phosphoribosyl-AMP cyclohydrolase / phosphoribosyl-ATP pyrophosphohydrolase: HEP73_02432.
3) Phosphoribosyl-AMP <=> 5-(5-Phospho-D-ribosylaminoformimino)-1-(5-phosphoribosyl)-imidazole-4-carboxamide. Phosphoribosyl-AMP + H2O <=> 5-(5-Phospho-D-ribosylaminoformimino)-1-(5-phosphoribosyl)-imidazole-4-carboxamide (R04037, EC 3.5.4.19). Catalysed by phosphoribosyl-AMP cyclohydrolase / phosphoribosyl-ATP pyrophosphohydrolase: HEP73_02432.
4) 5-(5-Phospho-D-ribosylaminoformimino)-1-(5-phosphoribosyl)-imidazole-4-carboxamide <=> N-(5'-Phospho-D-1'-ribulosylformimino)-5-amino-1-(5''-phospho-D-ribosyl)-4-imidazolecarboxamide (R04640, EC 5.3.1.16). Catalysed by phosphoribosylformimino-5-aminoimidazole carboxamide ribotide isomerase: HEP73_02434.
5) N-(5'-Phospho-D-1'-ribulosylformimino)-5-amino-1-(5''-phospho-D-ribosyl)-4-imidazolecarboxamide <=> D-erythro-1-(Imidazol-4-yl)glycerol 3-phosphate. N-(5'-Phospho-D-1'-ribulosylformimino)-5-amino-1-(5''-phospho-D-ribosyl)-4-imidazolecarboxamide + L-Glutamine <=> D-erythro-1-(Imidazol-4-yl)glycerol 3-phosphate + 1-(5'-Phosphoribosyl)-5-amino-4-imidazolecarboxamide + L-Glutamate (R04558, EC 4.3.2.10). Catalysed by imidazole glycerol-phosphate synthase subunit HisF: HEP73_02433; imidazole glycerol-phosphate synthase subunit HisH: HEP73_02435.
6) D-erythro-1-(Imidazol-4-yl)glycerol 3-phosphate <=> 3-(Imidazol-4-yl)-2-oxopropyl phosphate. D-erythro-1-(Imidazol-4-yl)glycerol 3-phosphate <=> 3-(Imidazol-4-yl)-2-oxopropyl phosphate + H2O (R03457, EC 4.2.1.19). Catalysed by imidazoleglycerol-phosphate dehydratase / histidinol-phosphatase: HEP73_02436.
7) 3-(Imidazol-4-yl)-2-oxopropyl phosphate <=> L-Histidinol phosphate. L-Histidinol phosphate + 2-Oxoglutarate <=> 3-(Imidazol-4-yl)-2-oxopropyl phosphate + L-Glutamate (R03243, EC 2.6.1.9). Catalysed by histidinol-phosphate aminotransferase: HEP73_00938, HEP73_01973, HEP73_02437.
8) L-Histidinol phosphate <=> L-Histidinol. L-Histidinol phosphate + H2O <=> L-Histidinol + Orthophosphate (R03013, EC 3.1.3.15). Catalysed by imidazoleglycerol-phosphate dehydratase / histidinol-phosphatase: HEP73_02436.
9) L-Histidinol <=> L-Histidinal. L-Histidinol + NAD+ <=> L-Histidinal + NADH + H+ (R03012, EC 1.1.1.23). Catalysed by histidinol dehydrogenase: HEP73_02438.
10) L-Histidinal <=> L-Histidine. L-Histidinal + H2O + NAD+ <=> L-Histidine + NADH + H+ (R01163, EC 1.1.1.23). Catalysed by histidinol dehydrogenase: HEP73_02438.

Methionine salvage pathway (module M00034, complete in this genome)
1) L-Methionine <=> S-Adenosyl-L-methionine. Orthophosphate + Diphosphate + S-Adenosyl-L-methionine <=> ATP + L-Methionine + H2O (R00177, EC 2.5.1.6). Catalysed by S-adenosylmethionine synthetase: metK (HEP73_03516).
2) S-Adenosyl-L-methionine <=> S-Adenosylmethioninamine. S-Adenosyl-L-methionine + H+ <=> S-Adenosylmethioninamine + CO2 (R00178, EC 4.1.1.50). Catalysed by S-adenosylmethionine decarboxylase: speD (HEP73_03967).
3) S-Adenosylmethioninamine <=> 5'-Methylthioadenosine. S-Adenosylmethioninamine + Putrescine <=> 5'-Methylthioadenosine + Spermidine (R01920, EC 2.5.1.16). Catalysed by spermidine synthase: HEP73_00458, HEP73_01943.
4) 5'-Methylthioadenosine <=> 5-Methylthio-D-ribose. Reaction R01401. No gene is listed for this step.
5) 5-Methylthio-D-ribose <=> S-Methyl-5-thio-D-ribose 1-phosphate. Reaction R04143. No gene is listed for this step.
- Alternative to steps 4-5: 5'-Methylthioadenosine <=> S-Methyl-5-thio-D-ribose 1-phosphate. 5'-Methylthioadenosine + Orthophosphate <=> Adenine + S-Methyl-5-thio-D-ribose 1-phosphate (R01402, EC 2.4.2.28). Catalysed by purine-nucleoside/S-methyl-5'-thioadenosine phosphorylase / adenosine deaminase: HEP73_01107.
6) S-Methyl-5-thio-D-ribose 1-phosphate <=> S-Methyl-5-thio-D-ribulose 1-phosphate (R04420, EC 5.3.1.23). Catalysed by methylthioribose-1-phosphate isomerase: HEP73_01977.
7) S-Methyl-5-thio-D-ribulose 1-phosphate <=> 2,3-Diketo-5-methylthiopentyl-1-phosphate. S-Methyl-5-thio-D-ribulose 1-phosphate <=> 2,3-Diketo-5-methylthiopentyl-1-phosphate + H2O (R07392, EC 4.2.1.109). Catalysed by methylthioribulose-1-phosphate dehydratase: HEP73_02427.
8) 2,3-Diketo-5-methylthiopentyl-1-phosphate <=> 2-Hydroxy-3-keto-5-methylthiopentenyl-1-phosphate. Reaction R07393. No gene is listed for this step.
9) 2-Hydroxy-3-keto-5-methylthiopentenyl-1-phosphate <=> 1,2-Dihydroxy-5-(methylthio)pent-1-en-3-one. 2-Hydroxy-3-keto-5-methylthiopentenyl-1-phosphate + H2O <=> 1,2-Dihydroxy-5-(methylthio)pent-1-en-3-one + Orthophosphate (R07394, EC 3.1.3.87). Catalysed by 2-hydroxy-3-keto-5-methylthiopentenyl-1-phosphate phosphatase: HEP73_02583.
- Alternative to steps 8-9: 2,3-Diketo-5-methylthiopentyl-1-phosphate <=> 1,2-Dihydroxy-5-(methylthio)pent-1-en-3-one. 2,3-Diketo-5-methylthiopentyl-1-phosphate + H2O <=> 1,2-Dihydroxy-5-(methylthio)pent-1-en-3-one + Orthophosphate (R07395, EC 3.1.3.77). Catalysed by enolase-phosphatase E1: HEP73_02429.
10) 1,2-Dihydroxy-5-(methylthio)pent-1-en-3-one <=> 4-Methylthio-2-oxobutanoic acid. 1,2-Dihydroxy-5-(methylthio)pent-1-en-3-one + Oxygen <=> 4-Methylthio-2-oxobutanoic acid + Formate (R07364, EC 1.13.11.54). Catalysed by 1,2-dihydroxy-3-keto-5-methylthiopentene dioxygenase: HEP73_02428.
11) 4-Methylthio-2-oxobutanoic acid <=> L-Methionine. 4-Methylthio-2-oxobutanoic acid + L-Glutamate <=> L-Methionine + 2-Oxoglutarate (R07396, EC 2.6.1.57). Catalysed by aromatic-amino-acid transaminase: HEP73_00026.

Glycolysis (Embden-Meyerhof pathway), glucose => pyruvate (module M00001, complete in this genome)
1) alpha-D-Glucose <=> alpha-D-Glucose 6-phosphate. ATP + alpha-D-Glucose <=> ADP + alpha-D-Glucose 6-phosphate (R01786, EC 2.7.1.2). Catalysed by glucokinase: HEP73_01271, HEP73_02619.
2) alpha-D-Glucose 6-phosphate <=> D-Fructose 6-phosphate. Reaction R13199 (HEP73_02469), as in step 9 of module M00004.
3) D-Fructose 6-phosphate <=> D-Fructose 1,6-bisphosphate. ATP + D-Fructose 6-phosphate <=> ADP + D-Fructose 1,6-bisphosphate (R00756, EC 2.7.1.11). Catalysed by ATP-dependent phosphofructokinase / diphosphate-dependent phosphofructokinase: HEP73_00922.
4) D-Fructose 1,6-bisphosphate <=> Glycerone phosphate + D-Glyceraldehyde 3-phosphate (R01068, EC 4.1.2.13). Catalysed by fructose-bisphosphate aldolase, class I: HEP73_01029.
5) Glycerone phosphate <=> D-Glyceraldehyde 3-phosphate. D-Glyceraldehyde 3-phosphate <=> Glycerone phosphate (R01015, EC 5.3.1.1). Catalysed by triosephosphate isomerase (TIM): HEP73_02797.
6) D-Glyceraldehyde 3-phosphate <=> 3-Phospho-D-glyceroyl phosphate. D-Glyceraldehyde 3-phosphate + Orthophosphate + NAD+ <=> 3-Phospho-D-glyceroyl phosphate + NADH + H+ (R01061, EC 1.2.1.12). Catalysed by glyceraldehyde 3-phosphate dehydrogenase (phosphorylating): gapA (HEP73_01016).
7) 3-Phospho-D-glyceroyl phosphate <=> 3-Phospho-D-glycerate. ATP + 3-Phospho-D-glycerate <=> ADP + 3-Phospho-D-glyceroyl phosphate (R01512, EC 2.7.2.3). Catalysed by phosphoglycerate kinase: HEP73_01026.
8) 3-Phospho-D-glycerate <=> 2-Phospho-D-glycerate. 2-Phospho-D-glycerate <=> 3-Phospho-D-glycerate (R01518, EC 5.4.2.11). Catalysed by 2,3-bisphosphoglycerate-dependent phosphoglycerate mutase: gpmA (HEP73_01455).
9) 2-Phospho-D-glycerate <=> Phosphoenolpyruvate. 2-Phospho-D-glycerate <=> Phosphoenolpyruvate + H2O (R00658, EC 4.2.1.11). Catalysed by enolase 1/2/3: eno (HEP73_02535).
10) Phosphoenolpyruvate <=> Pyruvate. ATP + Pyruvate <=> ADP + Phosphoenolpyruvate (R00200, EC 2.7.1.40). Catalysed by pyruvate kinase: pykA (HEP73_01028).

Lysine biosynthesis, succinyl-DAP pathway, aspartate => lysine (module M00016, complete in this genome)
1) L-Aspartate <=> 4-Phospho-L-aspartate. ATP + L-Aspartate <=> ADP + 4-Phospho-L-aspartate (R00480, EC 2.7.2.4). Catalysed by bifunctional aspartokinase / homoserine dehydrogenase 1: HEP73_02447; bifunctional diaminopimelate decarboxylase / aspartate kinase: HEP73_01420.
2) 4-Phospho-L-aspartate <=> L-Aspartate 4-semialdehyde. L-Aspartate 4-semialdehyde + Orthophosphate + NADP+ <=> 4-Phospho-L-aspartate + NADPH + H+ (R02291, EC 1.2.1.11). Catalysed by aspartate-semialdehyde dehydrogenase: HEP73_02813.
3) L-Aspartate 4-semialdehyde <=> (2S,4S)-4-Hydroxy-2,3,4,5-tetrahydrodipicolinate. L-Aspartate 4-semialdehyde + Pyruvate <=> (2S,4S)-4-Hydroxy-2,3,4,5-tetrahydrodipicolinate + H2O (R10147, EC 4.3.3.7). Catalysed by 4-hydroxy-tetrahydrodipicolinate synthase: dapA (HEP73_00658), HEP73_02493.
4) (2S,4S)-4-Hydroxy-2,3,4,5-tetrahydrodipicolinate <=> 2,3,4,5-Tetrahydrodipicolinate. 2,3,4,5-Tetrahydrodipicolinate + NAD+ + H2O <=> (2S,4S)-4-Hydroxy-2,3,4,5-tetrahydrodipicolinate + NADH + H+ (R04198, EC 1.17.1.8). Catalysed by 4-hydroxy-tetrahydrodipicolinate reductase: HEP73_02404. Alternatively: 2,3,4,5-Tetrahydrodipicolinate + NADP+ + H2O <=> (2S,4S)-4-Hydroxy-2,3,4,5-tetrahydrodipicolinate + NADPH + H+ (R04199, EC 1.17.1.8). Catalysed by 4-hydroxy-tetrahydrodipicolinate reductase: HEP73_02404.
5) 2,3,4,5-Tetrahydrodipicolinate <=> N-Succinyl-2-L-amino-6-oxoheptanedioate. Succinyl-CoA + 2,3,4,5-Tetrahydrodipicolinate + H2O <=> CoA + N-Succinyl-2-L-amino-6-oxoheptanedioate (R04365, EC 2.3.1.117). Catalysed by 2,3,4,5-tetrahydropyridine-2,6-dicarboxylate N-succinyltransferase: HEP73_01585.
6) N-Succinyl-2-L-amino-6-oxoheptanedioate <=> N-Succinyl-LL-2,6-diaminoheptanedioate. N-Succinyl-LL-2,6-diaminoheptanedioate + 2-Oxoglutarate <=> N-Succinyl-2-L-amino-6-oxoheptanedioate + L-Glutamate (R04475, EC 2.6.1.17). Catalysed by acetylornithine/N-succinyldiaminopimelate aminotransferase: HEP73_00932.
7) N-Succinyl-LL-2,6-diaminoheptanedioate <=> LL-2,6-Diaminoheptanedioate. N-Succinyl-LL-2,6-diaminoheptanedioate + H2O <=> Succinate + LL-2,6-Diaminoheptanedioate (R02734, EC 3.5.1.18). Catalysed by succinyl-diaminopimelate desuccinylase: HEP73_01587.
8) LL-2,6-Diaminoheptanedioate <=> meso-2,6-Diaminoheptanedioate (R02735, EC 5.1.1.7). Catalysed by diaminopimelate epimerase: HEP73_00732.
9) meso-2,6-Diaminoheptanedioate <=> L-Lysine. meso-2,6-Diaminoheptanedioate <=> L-Lysine + CO2 (R00451, EC 4.1.1.20). Catalysed by diaminopimelate decarboxylase: HEP73_01132; bifunctional diaminopimelate decarboxylase / aspartate kinase: HEP73_01420.

Riboflavin biosynthesis, plants and bacteria, GTP => riboflavin/FMN/FAD (module M00125, complete in this genome)
1) GTP <=> 2,5-Diamino-6-(5-phospho-D-ribosylamino)pyrimidin-4(3H)-one. GTP + 4 H2O <=> Formate + 2,5-Diamino-6-(5-phospho-D-ribosylamino)pyrimidin-4(3H)-one + 2 Orthophosphate (R00425, EC 3.5.4.25). Catalysed by GTP cyclohydrolase II: HEP73_00596; 3,4-dihydroxy 2-butanone 4-phosphate synthase / GTP cyclohydrolase II: HEP73_03576.
2) 2,5-Diamino-6-(5-phospho-D-ribosylamino)pyrimidin-4(3H)-one <=> 5-Amino-6-(5'-phosphoribosylamino)uracil. 2,5-Diamino-6-(5-phospho-D-ribosylamino)pyrimidin-4(3H)-one + H2O <=> 5-Amino-6-(5'-phosphoribosylamino)uracil + Ammonia (R03459, EC 3.5.4.26). Catalysed by diaminohydroxyphosphoribosylaminopyrimidine deaminase / 5-amino-6-(5-phosphoribosylamino)uracil reductase: HEP73_03579.
3) 5-Amino-6-(5'-phosphoribosylamino)uracil <=> 5-Amino-6-(5'-phospho-D-ribitylamino)uracil. 5-Amino-6-(5'-phospho-D-ribitylamino)uracil + NADP+ <=> 5-Amino-6-(5'-phosphoribosylamino)uracil + NADPH + H+ (R03458, EC 1.1.1.193). Catalysed by diaminohydroxyphosphoribosylaminopyrimidine deaminase / 5-amino-6-(5-phosphoribosylamino)uracil reductase: HEP73_03579.
4) 5-Amino-6-(5'-phospho-D-ribitylamino)uracil <=> 5-Amino-6-(1-D-ribitylamino)uracil. 5-Amino-6-(5'-phospho-D-ribitylamino)uracil + H2O <=> 5-Amino-6-(1-D-ribitylamino)uracil + Orthophosphate (R07280, EC 3.1.3.104). Catalysed by FMN hydrolase / 5-amino-6-(5-phospho-D-ribitylamino)uracil phosphatase: HEP73_04101.
5) New starting compound: D-Ribulose 5-phosphate <=> L-3,4-Dihydroxybutan-2-one 4-phosphate. D-Ribulose 5-phosphate <=> L-3,4-Dihydroxybutan-2-one 4-phosphate + Formate (R07281, EC 4.1.99.12). Catalysed by 3,4-dihydroxy 2-butanone 4-phosphate synthase / GTP cyclohydrolase II: HEP73_03576.
6) 5-Amino-6-(1-D-ribitylamino)uracil + L-3,4-Dihydroxybutan-2-one 4-phosphate <=> 6,7-Dimethyl-8-(D-ribityl)lumazine. 5-Amino-6-(1-D-ribitylamino)uracil + L-3,4-Dihydroxybutan-2-one 4-phosphate <=> 6,7-Dimethyl-8-(D-ribityl)lumazine + 2 H2O + Orthophosphate (R04457, EC 2.5.1.78). Catalysed by 6,7-dimethyl-8-ribityllumazine synthase: HEP73_03575.
7) 6,7-Dimethyl-8-(D-ribityl)lumazine <=> Riboflavin. 2 6,7-Dimethyl-8-(D-ribityl)lumazine <=> Riboflavin + 5-Amino-6-(1-D-ribitylamino)uracil (R00066, EC 2.5.1.9). Catalysed by riboflavin synthase: HEP73_03577.
8) Riboflavin <=> FMN. ATP + Riboflavin <=> ADP + FMN (R00549, EC 2.7.1.26). Catalysed by riboflavin kinase / FMN adenylyltransferase: HEP73_03081.
9) FMN <=> FAD. ATP + FMN <=> Diphosphate + FAD (R00161, EC 2.7.7.2). Catalysed by riboflavin kinase / FMN adenylyltransferase: HEP73_03081.

Leucine degradation, leucine => acetoacetate + acetyl-CoA (module M00036, complete in this genome)
1) L-Leucine <=> 4-Methyl-2-oxopentanoate. L-Leucine + 2-Oxoglutarate <=> 4-Methyl-2-oxopentanoate + L-Glutamate (R01090, EC 2.6.1.42). Catalysed by branched-chain amino acid aminotransferase: HEP73_03430.
2) 4-Methyl-2-oxopentanoate + Enzyme N6-(lipoyl)lysine => [Dihydrolipoyllysine-residue (2-methylpropanoyl)transferase] S-(3-methylbutanoyl)dihydrolipoyllysine. 4-Methyl-2-oxopentanoate + Thiamin diphosphate <=> 3-Methyl-1-hydroxybutyl-ThPP + CO2 (R07601, EC 1.2.4.4). Catalysed by 2-oxoisovalerate dehydrogenase E1 component subunit alpha: HEP73_04006; 2-oxoisovalerate dehydrogenase E1 component subunit beta: HEP73_04007. Then: 3-Methyl-1-hydroxybutyl-ThPP + Enzyme N6-(lipoyl)lysine <=> [Dihydrolipoyllysine-residue (2-methylpropanoyl)transferase] S-(3-methylbutanoyl)dihydrolipoyllysine + Thiamin diphosphate (R07602, EC 1.2.4.4). Catalysed by 2-oxoisovalerate dehydrogenase E1 component subunit alpha: HEP73_04006; 2-oxoisovalerate dehydrogenase E1 component subunit beta: HEP73_04007.
3) [Dihydrolipoyllysine-residue (2-methylpropanoyl)transferase] S-(3-methylbutanoyl)dihydrolipoyllysine <=> 3-Methylbutanoyl-CoA + Enzyme N6-(dihydrolipoyl)lysine. 3-Methylbutanoyl-CoA + Enzyme N6-(dihydrolipoyl)lysine <=> CoA + [Dihydrolipoyllysine-residue (2-methylpropanoyl)transferase] S-(3-methylbutanoyl)dihydrolipoyllysine (R04097, EC 2.3.1.168). Catalysed by 2-oxoisovalerate dehydrogenase E2 component (dihydrolipoyl transacylase): HEP73_04009.
4) Enzyme N6-(dihydrolipoyl)lysine <=> Enzyme N6-(lipoyl)lysine. Reaction R07618 (HEP73_01908, lpdA), as in step 6 of module M00009.
5) From the product of step 3: 3-Methylbutanoyl-CoA <=> 3-Methylcrotonyl-CoA. 3-Methylbutanoyl-CoA + FAD <=> 3-Methylcrotonyl-CoA + FADH2 (R04095, EC 1.3.8.4). Catalysed by isovaleryl-CoA dehydrogenase: HEP73_04180.
6) 3-Methylcrotonyl-CoA <=> 3-Methylglutaconyl-CoA. ATP + 3-Methylcrotonyl-CoA + HCO3- <=> ADP + Orthophosphate + 3-Methylglutaconyl-CoA (R04138, EC 6.4.1.4). Catalysed by 3-methylcrotonyl-CoA carboxylase alpha subunit: HEP73_04183; 3-methylcrotonyl-CoA carboxylase beta subunit: HEP73_04181.
7) 3-Methylglutaconyl-CoA <=> (S)-3-Hydroxy-3-methylglutaryl-CoA. (S)-3-Hydroxy-3-methylglutaryl-CoA <=> 3-Methylglutaconyl-CoA + H2O (R02085, EC 4.2.1.18). Catalysed by methylglutaconyl-CoA hydratase: HEP73_02413.
8) (S)-3-Hydroxy-3-methylglutaryl-CoA <=> Acetoacetate. (S)-3-Hydroxy-3-methylglutaryl-CoA <=> Acetyl-CoA + Acetoacetate (R01360, EC 4.1.3.4). Catalysed by hydroxymethylglutaryl-CoA lyase: HEP73_02415.

Deoxyribonucleotide biosynthesis, ADP/GDP/CDP/UDP => dATP/dGTP/dCTP/dUTP (module M00053, complete in this genome)
1) ADP <=> dADP. dADP + Thioredoxin disulfide + H2O <=> Thioredoxin + ADP (R02017, EC 1.17.4.1). Catalysed by ribonucleoside-diphosphate reductase alpha chain: HEP73_04094, HEP73_04162; ribonucleoside-diphosphate reductase beta chain: nrdF (HEP73_04161).
2) dADP <=> dATP. ATP + dADP <=> ADP + dATP (R01137, EC 2.7.4.6). Catalysed by nucleoside-diphosphate kinase: ndk (HEP73_02046).
3) New starting compound: GDP <=> dGDP. dGDP + Thioredoxin disulfide + H2O <=> GDP + Thioredoxin (R02019, EC 1.17.4.1). Catalysed by ribonucleoside-diphosphate reductase alpha chain: HEP73_04094, HEP73_04162; ribonucleoside-diphosphate reductase beta chain: nrdF.
4) dGDP <=> dGTP. ATP + dGDP <=> ADP + dGTP (R01857, EC 2.7.4.6). Catalysed by nucleoside-diphosphate kinase: ndk.
5) New starting compound: CDP <=> dCDP. dCDP + Thioredoxin disulfide + H2O <=> Thioredoxin + CDP (R02024, EC 1.17.4.1). Catalysed by ribonucleoside-diphosphate reductase alpha chain: HEP73_04094, HEP73_04162; ribonucleoside-diphosphate reductase beta chain: nrdF.
6) dCDP <=> dCTP. ATP + dCDP <=> ADP + dCTP (R02326, EC 2.7.4.6). Catalysed by nucleoside-diphosphate kinase: ndk.
7) New starting compound: UDP <=> dUDP. dUDP + Thioredoxin disulfide + H2O <=> Thioredoxin + UDP (R02018, EC 1.17.4.1). Catalysed by ribonucleoside-diphosphate reductase alpha chain: HEP73_04094, HEP73_04162; ribonucleoside-diphosphate reductase beta chain: nrdF.
8) dUDP <=> dUTP. ATP + dUDP <=> ADP + dUTP (R02331, EC 2.7.4.6). Catalysed by nucleoside-diphosphate kinase: ndk.

Siroheme biosynthesis, glutamyl-tRNA => siroheme (module M00846, complete in this genome)
1) L-Glutamyl-tRNA(Glu) <=> (S)-4-Amino-5-oxopentanoate. Reaction R04109 (HEP73_03415), as in step 2 of module M00121.
2) (S)-4-Amino-5-oxopentanoate <=> 5-Aminolevulinate. Reaction R02272 (HEP73_00941), as in step 3 of module M00121.
3) 5-Aminolevulinate <=> Porphobilinogen. Reaction R00036 (HEP73_00372), as in step 4 of module M00121.
4) Porphobilinogen <=> Hydroxymethylbilane. Reaction R00084 (HEP73_00721), as in step 5 of module M00121.
5) Hydroxymethylbilane <=> Uroporphyrinogen III. Reaction R03165 (HEP73_00256), as in step 6 of module M00121.
6) Uroporphyrinogen III <=> Precorrin 2. 2 S-Adenosyl-L-methionine + Uroporphyrinogen III <=> 2 S-Adenosyl-L-homocysteine + Precorrin 2 (R03194, EC 2.1.1.107). Catalysed by uroporphyrin-III C-methyltransferase / precorrin-2 dehydrogenase / sirohydrochlorin ferrochelatase: HEP73_01040; uroporphyrin-III C-methyltransferase: HEP73_00705; uroporphyrin-III C-methyltransferase: HEP73_00255.
7) Precorrin 2 <=> Sirohydrochlorin. Precorrin 2 + NAD+ <=> Sirohydrochlorin + NADH + H+ (R03947, EC 1.3.1.76). Catalysed by uroporphyrin-III C-methyltransferase / precorrin-2 dehydrogenase / sirohydrochlorin ferrochelatase: HEP73_01040; precorrin-2 dehydrogenase: HEP73_00693.
8) Sirohydrochlorin <=> Siroheme. Siroheme + 2 H+ <=> Fe2+ + Sirohydrochlorin (R02864, EC 4.99.1.4). Catalysed by uroporphyrin-III C-methyltransferase / precorrin-2 dehydrogenase / sirohydrochlorin ferrochelatase: HEP73_01040.

Arginine biosynthesis, glutamate => acetylcitrulline => arginine (module M00845, complete in this genome)
1) L-Glutamate <=> N-Acetyl-L-glutamate. Acetyl-CoA + L-Glutamate <=> CoA + N-Acetyl-L-glutamate (R00259, EC 2.3.1.1). Catalysed by bifunctional N-acetylglutamate synthase/kinase: argB (HEP73_02669).
2) N-Acetyl-L-glutamate <=> N-Acetyl-L-glutamate 5-phosphate. ATP + N-Acetyl-L-glutamate <=> ADP + N-Acetyl-L-glutamate 5-phosphate (R02649, EC 2.7.2.8). Catalysed by bifunctional N-acetylglutamate synthase/kinase: argB.
3) N-Acetyl-L-glutamate 5-phosphate <=> N-Acetyl-L-glutamate 5-semialdehyde. N-Acetyl-L-glutamate 5-semialdehyde + Orthophosphate + NADP+ <=> N-Acetyl-L-glutamate 5-phosphate + NADPH + H+ (R03443, EC 1.2.1.38). Catalysed by N-acetyl-gamma-glutamyl-phosphate reductase: HEP73_02667.
4) N-Acetyl-L-glutamate 5-semialdehyde <=> N-Acetylornithine. N-Acetylornithine + 2-Oxoglutarate <=> N-Acetyl-L-glutamate 5-semialdehyde + L-Glutamate (R02283, EC 2.6.1.11). Catalysed by acetylornithine/N-succinyldiaminopimelate aminotransferase: HEP73_00932.
5) N-Acetylornithine + Carbamoyl phosphate <=> N-Acetyl-L-citrulline. Carbamoyl phosphate + N-Acetylornithine <=> Orthophosphate + N-Acetyl-L-citrulline (R07245, EC 2.1.3.9). Catalysed by N-acetylornithine carbamoyltransferase: HEP73_02672.
6) N-Acetyl-L-citrulline <=> L-Citrulline. N-Acetyl-L-citrulline + H2O <=> Acetate + L-Citrulline (R09107, EC 3.5.1.16). Catalysed by acetylornithine deacetylase: argE (HEP73_02670).
7) L-Citrulline + L-Aspartate <=> N-(L-Arginino)succinate. ATP + L-Citrulline + L-Aspartate <=> AMP + Diphosphate + N-(L-Arginino)succinate (R01954, EC 6.3.4.5). Catalysed by argininosuccinate synthase: HEP73_02671.
8) N-(L-Arginino)succinate <=> L-Arginine + Fumarate. N-(L-Arginino)succinate <=> Fumarate + L-Arginine (R01086, EC 4.3.2.1). Catalysed by argininosuccinate lyase: HEP73_02666.

PreQ1 biosynthesis, GTP => 7-Aminomethyl-7-deazaguanine (module M00988, complete in this genome)
1) GTP <=> Formamidopyrimidine nucleoside triphosphate. Reaction R00428 (HEP73_00171), as in step 1 of module M00126.
2) Formamidopyrimidine nucleoside triphosphate <=> 2,5-Diaminopyrimidine nucleoside triphosphate. Reaction R05046 (HEP73_00171), as in step 2 of module M00126.
3) 2,5-Diaminopyrimidine nucleoside triphosphate <=> 2,5-Diamino-6-(5'-triphosphoryl-3',4'-trihydroxy-2'-oxopentyl)-amino-4-oxopyrimidine. Reaction R05048 (HEP73_00171), as in step 3 of module M00126.
4) 2,5-Diamino-6-(5'-triphosphoryl-3',4'-trihydroxy-2'-oxopentyl)-amino-4-oxopyrimidine <=> 7,8-Dihydroneopterin 3'-triphosphate. Reaction R04639 (HEP73_00171), as in step 4 of module M00126.
5) 7,8-Dihydroneopterin 3'-triphosphate <=> 6-Carboxy-5,6,7,8-tetrahydropterin. 7,8-Dihydroneopterin 3'-triphosphate + H2O <=> 6-Carboxy-5,6,7,8-tetrahydropterin + Acetaldehyde + Triphosphate (R09959, EC 4.1.2.50). Catalysed by 6-pyruvoyltetrahydropterin/6-carboxytetrahydropterin synthase: HEP73_03694.
6) 6-Carboxy-5,6,7,8-tetrahydropterin <=> 7-Carboxy-7-carbaguanine. 6-Carboxy-5,6,7,8-tetrahydropterin <=> 7-Carboxy-7-carbaguanine + Ammonia (R10002, EC 4.3.99.3). Catalysed by 7-carboxy-7-deazaguanine synthase: HEP73_01180.
7) 7-Carboxy-7-carbaguanine <=> 7-Cyano-7-carbaguanine. 2 ATP + Ammonia + 7-Carboxy-7-carbaguanine <=> 2 AMP + 2 Diphosphate + 7-Cyano-7-carbaguanine (R09978, EC 6.3.4.20). Catalysed by 7-cyano-7-deazaguanine synthase: HEP73_01181.
8) 7-Cyano-7-carbaguanine <=> 7-Aminomethyl-7-carbaguanine. 7-Aminomethyl-7-carbaguanine + 2 NADP+ <=> 7-Cyano-7-carbaguanine + 2 NADPH + 2 H+ (R07605, EC 1.7.1.13). Catalysed by 7-cyano-7-deazaguanine reductase: HEP73_00554.

Methylcitrate cycle (module M00982, complete in this genome)
1) Oxaloacetate + Propanoyl-CoA <=> 2-Methylcitrate. 2-Methylcitrate + CoA <=> Propanoyl-CoA + Oxaloacetate + H2O (R00931, EC 2.3.3.5). Catalysed by 2-methylcitrate synthase: HEP73_03222.
2) 2-Methylcitrate <=> 2-Methyl-trans-aconitate. 2-Methylcitrate <=> 2-Methyl-trans-aconitate + H2O (R11263, EC 4.2.1.117). Catalysed by 2-methylcitrate dehydratase (2-methyl-trans-aconitate forming): HEP73_03221.
3) 2-Methyl-trans-aconitate <=> (Z)-But-2-ene-1,2,3-tricarboxylate (R11264, EC 5.3.3.-). Catalysed by 2-methylaconitate isomerase: HEP73_03218.
4) (Z)-But-2-ene-1,2,3-tricarboxylate <=> (2S,3R)-3-Hydroxybutane-1,2,3-tricarboxylate. (2S,3R)-3-Hydroxybutane-1,2,3-tricarboxylate <=> (Z)-But-2-ene-1,2,3-tricarboxylate + H2O (R04425, EC 4.2.1.99). Catalysed by aconitate hydratase 2 / 2-methylisocitrate dehydratase: acnB; aconitate hydratase A / 2-methylisocitrate dehydratase: acnA.
5) (2S,3R)-3-Hydroxybutane-1,2,3-tricarboxylate <=> Succinate. (2S,3R)-3-Hydroxybutane-1,2,3-tricarboxylate <=> Pyruvate + Succinate (R00409, EC 4.1.3.30). Catalysed by isocitrate/methylisocitrate lyase: aceA (HEP73_00305); methylisocitrate lyase: HEP73_03224.
